Cysteine Metabolism in Clostridium saccharogumia DSM 17460
Subsystem of EMBL GEMs Clostridium saccharogumia DSM 17460, a genome-scale metabolic model of Clostridium saccharogumia DSM 17460. It holds 12 reactions and 8 genes.
The model file names no subsystems; reactions are grouped by the subsystem or pathway that their identifiers have in BiGG, VMH, KEGG or MetaCyc, so a group may be only a fragment of its pathway.

reaction | equation | compartment | EC | gene rule | PMID
Alanyl aminopeptidase (cys-gly) | Cys-Gly + H2O -> L-Cysteine + Glycine | cytosol | 3.4.13.18 | WP_027089015.1 | -
Cysteine synthase  Thiosulfate | O-Acetyl-L-serine + Reduced thioredoxin + Thiosulfate <-> Acetate + L-Cysteine + H+ + Sulfite + Oxidized thioredoxin | cytosol | 2.5.1.47, 2.5.1.49, 4.2.99.8 | WP_027089485.1 | -
Cysteine Desulfhydrase | L-Cysteine + H2O -> Hydrogen sulfide + Ammonium + Pyruvate | cytosol | 4.4.1.8 | WP_034863981.1 | -
Cysteine synthase | O-Acetyl-L-serine + Hydrogen sulfide -> Acetate + L-Cysteine + H+ | cytosol | 2.5.1.65 | WP_027089476.1 or WP_027089485.1 | -
Cysteine desulfurase | L-Cysteine -> L-Alanine + Sulfur | cytosol | - | WP_027089015.1 | -
Cysteine transaminase | 2-Oxoglutarate + L-Cysteine <-> L-Glutamate + Mercaptopyruvate | cytosol | 2.6.1.3 | WP_027089420.1 | -
Cysteine synthase | O-Acetyl-L-serine + Hydrogen sulfide -> Acetate + L-Cysteine | cytosol | 2.5.1.47, 2.5.1.65 | WP_027089485.1 | -
3',5'-bisphosphate nucleotidase | H2O + Adenosine 3',5'-bisphosphate -> AMP + Phosphate | cytosol | 3.1.3.7 | - | -
Sulfate adenyltransferase | ATP + GTP + H2O + Sulfate -> Adenosine 5'-phosphosulfate + GDP + Phosphate + Diphosphate | cytosol | 2.7.7.4 | WP_027089793.1 | -
Adenylyl-sulfate kinase | Adenosine 5'-phosphosulfate + ATP -> ADP + H+ + 3'-Phosphoadenylyl sulfate | cytosol | 2.7.1.25 | WP_027089594.1 | -
Serine O-acetyltransferase | Acetyl-CoA + L-Serine <-> O-Acetyl-L-serine + CoA | cytosol | 2.3.1.30 | WP_027089143.1 | -
O-acetyl-L-serine sulfhydrylase | O-Acetyl-L-serine + Thiosulfate -> Acetate + S-Sulfo-L-cysteine | cytosol | 2.5.1.47 | WP_027089485.1 | -

Genes: WP_027089594.1, WP_027089485.1, WP_027089015.1, WP_034863981.1, WP_027089476.1, WP_027089420.1, WP_027089793.1, WP_027089143.1